A KEGG organism pathway
Organism: Propithecus coquereli (Coquerel's sifaka) (Eukaryotes > Animals > Mammals > Primates) (part 3 of 13)
Projected from a reference pathway through KEGG orthologs, so not all of it need apply to this organism.

[Reaction sequence 20]
1. (25S)-3alpha,7alpha,12alpha-Trihydroxy-5beta-cholestan-26-oyl-CoA <=> (24E)-3alpha,7alpha,12alpha-Trihydroxy-5beta-cholest-24-enoyl-CoA. (25S)-3alpha,7alpha,12alpha-Trihydroxy-5beta-cholestan-26-oyl-CoA + Acceptor <=> (24E)-3alpha,7alpha,12alpha-Trihydroxy-5beta-cholest-24-enoyl-CoA + Reduced acceptor (R08735, EC 1.17.99.3). Catalysed by 3alpha,7alpha,12alpha-trihydroxy-5beta-cholestanoyl-CoA 24-hydroxylase: ACOX2 (105805735).
2. (24E)-3alpha,7alpha,12alpha-Trihydroxy-5beta-cholest-24-enoyl-CoA <=> (24R,25R)-3alpha,7alpha,12alpha,24-Tetrahydroxy-5beta-cholestanoyl-CoA. (24R,25R)-3alpha,7alpha,12alpha,24-Tetrahydroxy-5beta-cholestanoyl-CoA <=> (24E)-3alpha,7alpha,12alpha-Trihydroxy-5beta-cholest-24-enoyl-CoA + H2O (R04813, EC 4.2.1.107). Catalysed by (3R)-3-hydroxyacyl-CoA dehydrogenase / 3a,7a,12a-trihydroxy-5b-cholest-24-enoyl-CoA hydratase / enoyl-CoA hydratase 2: HSD17B4.
3. (24R,25R)-3alpha,7alpha,12alpha,24-Tetrahydroxy-5beta-cholestanoyl-CoA <=> 3alpha,7alpha,12alpha-Trihydroxy-5beta-24-oxocholestanoyl-CoA. (24R,25R)-3alpha,7alpha,12alpha,24-Tetrahydroxy-5beta-cholestanoyl-CoA + NAD+ <=> 3alpha,7alpha,12alpha-Trihydroxy-5beta-24-oxocholestanoyl-CoA + NADH + H+ (R04812, EC 1.1.1.-). Catalysed by (3R)-3-hydroxyacyl-CoA dehydrogenase / 3a,7a,12a-trihydroxy-5b-cholest-24-enoyl-CoA hydratase / enoyl-CoA hydratase 2: HSD17B4.
4. 3alpha,7alpha,12alpha-Trihydroxy-5beta-24-oxocholestanoyl-CoA <=> Choloyl-CoA. Propanoyl-CoA + Choloyl-CoA <=> CoA + 3alpha,7alpha,12alpha-Trihydroxy-5beta-24-oxocholestanoyl-CoA (R03719, EC 2.3.1.176). Catalysed by sterol carrier protein 2: SCP2.
5. New starting compound: (25S)-3alpha,7alpha-Dihydroxy-5beta-cholestanoyl-CoA <=> (24E)-3alpha,7alpha-Dihydroxy-5beta-cholest-24-enoyl-CoA. (25S)-3alpha,7alpha-Dihydroxy-5beta-cholestanoyl-CoA + Acceptor <=> (24E)-3alpha,7alpha-Dihydroxy-5beta-cholest-24-enoyl-CoA + Reduced acceptor (R08740, EC 1.17.99.3). Catalysed by 3alpha,7alpha,12alpha-trihydroxy-5beta-cholestanoyl-CoA 24-hydroxylase: ACOX2.
6. (24E)-3alpha,7alpha-Dihydroxy-5beta-cholest-24-enoyl-CoA <=> (24R,25R)-3alpha,7alpha,24-Trihydroxy-5beta-cholestanoyl-CoA. (24E)-3alpha,7alpha-Dihydroxy-5beta-cholest-24-enoyl-CoA + H2O <=> (24R,25R)-3alpha,7alpha,24-Trihydroxy-5beta-cholestanoyl-CoA (R04809, EC 4.2.1.107). Catalysed by (3R)-3-hydroxyacyl-CoA dehydrogenase / 3a,7a,12a-trihydroxy-5b-cholest-24-enoyl-CoA hydratase / enoyl-CoA hydratase 2: HSD17B4.
7. (24R,25R)-3alpha,7alpha,24-Trihydroxy-5beta-cholestanoyl-CoA <=> 3alpha,7alpha-Dihydroxy-5beta-24-oxocholestanoyl-CoA. (24R,25R)-3alpha,7alpha,24-Trihydroxy-5beta-cholestanoyl-CoA + NAD+ <=> 3alpha,7alpha-Dihydroxy-5beta-24-oxocholestanoyl-CoA + NADH + H+ (R04810, EC 1.1.1.-). Catalysed by (3R)-3-hydroxyacyl-CoA dehydrogenase / 3a,7a,12a-trihydroxy-5b-cholest-24-enoyl-CoA hydratase / enoyl-CoA hydratase 2: HSD17B4.
8. 3alpha,7alpha-Dihydroxy-5beta-24-oxocholestanoyl-CoA <=> Chenodeoxycholoyl-CoA. Propanoyl-CoA + Chenodeoxycholoyl-CoA <=> CoA + 3alpha,7alpha-Dihydroxy-5beta-24-oxocholestanoyl-CoA (R04811, EC 2.3.1.176). Catalysed by sterol carrier protein 2: SCP2.

[Reaction sequence 21]
1. L-Tryptophan <=> L-Formylkynurenine. L-Tryptophan + Oxygen <=> L-Formylkynurenine (R00678, EC 1.13.11.11, 1.13.11.52). Catalysed by tryptophan 2,3-dioxygenase: TDO2 (105811125); indoleamine 2,3-dioxygenase: IDO2 (105820620), IDO1 (105820621).
2. L-Formylkynurenine <=> L-Kynurenine. L-Formylkynurenine + H2O <=> Formate + L-Kynurenine (R01959, EC 3.5.1.9). Catalysed by arylformamidase: AFMID (105824003).
3. L-Kynurenine <=> 3-Hydroxy-L-kynurenine. L-Kynurenine + Oxygen + NADPH + H+ <=> 3-Hydroxy-L-kynurenine + NADP+ + H2O (R01960, EC 1.14.13.9). Catalysed by kynurenine 3-monooxygenase: KMO (105810401).
4. 3-Hydroxy-L-kynurenine <=> 3-Hydroxyanthranilate. 3-Hydroxy-L-kynurenine + H2O <=> 3-Hydroxyanthranilate + L-Alanine (R02668, EC 3.7.1.3). Catalysed by kynureninase: KYNU (105808173).
5. 3-Hydroxyanthranilate <=> 2-Amino-3-carboxymuconate semialdehyde. 3-Hydroxyanthranilate + Oxygen <=> 2-Amino-3-carboxymuconate semialdehyde (R02665, EC 1.13.11.6). Catalysed by 3-hydroxyanthranilate 3,4-dioxygenase: HAAO (105818019).
6. 2-Amino-3-carboxymuconate semialdehyde <=> Quinolinate. Quinolinate + H2O <=> 2-Amino-3-carboxymuconate semialdehyde (R04293). Non-enzymatic.
7. Quinolinate <=> Nicotinate D-ribonucleotide. Nicotinate D-ribonucleotide + Diphosphate + CO2 <=> Quinolinate + 5-Phospho-alpha-D-ribose 1-diphosphate (R03348, EC 2.4.2.19). Catalysed by nicotinate-nucleotide pyrophosphorylase (carboxylating): QPRT (105823214).
8. Nicotinate D-ribonucleotide <=> Deamino-NAD+. ATP + Nicotinate D-ribonucleotide <=> Diphosphate + Deamino-NAD+ (R03005, EC 2.7.7.1, 2.7.7.18). Catalysed by nicotinamide mononucleotide adenylyltransferase: NMNAT2 (105806774), NMNAT1 (105825002), NMNAT3 (105825931).
9. Deamino-NAD+ <=> NAD+. ATP + Deamino-NAD+ + L-Glutamine + H2O <=> AMP + Diphosphate + NAD+ + L-Glutamate (R00257, EC 6.3.5.1). Catalysed by NAD+ synthase (glutamine-hydrolysing): NADSYN1 (105827417).

[Reaction sequence 22]
1. Pregnenolone <=> 17alpha-Hydroxypregnenolone. Pregnenolone + [Reduced NADPH---hemoprotein reductase] + Oxygen <=> 17alpha-Hydroxypregnenolone + [Oxidized NADPH---hemoprotein reductase] + H2O (R03783, EC 1.14.14.19). Catalysed by steroid 17alpha-monooxygenase / 17alpha-hydroxyprogesterone deacetylase: CYP17A1 (105824322).
2. 17alpha-Hydroxypregnenolone <=> 17alpha-Hydroxyprogesterone. 17alpha-Hydroxypregnenolone + NAD+ <=> 17alpha-Hydroxyprogesterone + NADH + H+ (R03327, EC 1.1.1.145, 5.3.3.1). Catalysed by 3beta-hydroxy-Delta5-steroid dehydrogenase / steroid Delta-isomerase: HSD3B2 (105809629).
3. 17alpha-Hydroxyprogesterone <=> 5alpha-Pregnan-17alpha-ol-3,20-dione. 5alpha-Pregnan-17alpha-ol-3,20-dione + NADP+ <=> 17alpha-Hydroxyprogesterone + NADPH + H+ (R13215, EC 1.3.1.22). Catalysed by 3-oxo-5-alpha-steroid 4-dehydrogenase 1: SRD5A1 (105816436).
4. 5alpha-Pregnan-17alpha-ol-3,20-dione <=> 5alpha-Pregnane-3alpha,17alpha-diol-20-one. 5alpha-Pregnan-17alpha-ol-3,20-dione + NADH + H+ <=> 5alpha-Pregnane-3alpha,17alpha-diol-20-one + NAD+ (R13216, EC 1.1.1.239). Catalysed by 17beta-estradiol 17-dehydrogenase / all-trans-retinol dehydrogenase (NAD+) / 3alpha(17beta)-hydroxysteroid dehydrogenase (NAD+): 105816028.
5. 5alpha-Pregnane-3alpha,17alpha-diol-20-one <=> Androsterone. 5alpha-Pregnane-3alpha,17alpha-diol-20-one + [Reduced NADPH---hemoprotein reductase] + Oxygen <=> Androsterone + Acetate + [Oxidized NADPH---hemoprotein reductase] + H2O (R13218, EC 1.14.14.32). Catalysed by steroid 17alpha-monooxygenase / 17alpha-hydroxyprogesterone deacetylase: CYP17A1.
6. Androsterone <=> Androstan-3alpha,17beta-diol. Androstan-3alpha,17beta-diol + NAD+ <=> Androsterone + NADH + H+ (R13039, EC 1.1.1.51, 1.1.1.-). Catalysed by aldo-keto reductase family 1 member C3: 105826891, 105826910, 105826913; hydroxysteroid 17beta dehydrogenase 11: HSD17B11 (105812698). Alternatively: Androsterone + NADPH + H+ <=> Androstan-3alpha,17beta-diol + NADP+ (R13219, EC 1.1.1.51, 1.1.1.64). Catalysed by aldo-keto reductase family 1 member C3: 105826891, 105826910, 105826913; testosterone 17beta-dehydrogenase (NADP+): HSD17B3 (105806813).
7. Androstan-3alpha,17beta-diol <=> Dihydrotestosterone. Androstan-3alpha,17beta-diol + NAD+ <=> Dihydrotestosterone + NADH + H+ (R04330, EC 1.1.1.239, 1.1.1.-). Catalysed by 17beta-estradiol 17-dehydrogenase / all-trans-retinol dehydrogenase (NAD+) / 3alpha(17beta)-hydroxysteroid dehydrogenase (NAD+): 105816028; 11-cis-retinol dehydrogenase / 3alpha-hydroxysteroid dehydrogenase: RDH5 (105817191); retinol dehydrogenase / 3alpha-hydroxysteroid dehydrogenase: DHRS9 (105815537).

[Reaction sequence 23 (genes listed for only part of it)]
1. 4-Hydroxybenzoate + all-trans-Polyprenyl diphosphate <=> 4-Hydroxy-3-polyprenylbenzoate. all-trans-Polyprenyl diphosphate + 4-Hydroxybenzoate <=> 4-Hydroxy-3-polyprenylbenzoate + Diphosphate (R05000, EC 2.5.1.39). Catalysed by 4-hydroxybenzoate polyprenyltransferase: COQ2 (105812666).
2. 4-Hydroxy-3-polyprenylbenzoate <=> 3,4-Dihydroxy-5-polyprenylbenzoate. 4-Hydroxy-3-polyprenylbenzoate + 2 Reduced [2Fe-2S] ferredoxin + Oxygen + 2 H+ <=> 3,4-Dihydroxy-5-polyprenylbenzoate + 2 Oxidized [2Fe-2S] ferredoxin + H2O (R08770, EC 1.14.15.45). Catalysed by 4-hydroxy-3-polyprenylbenzoate 5-hydroxylase / 2-methoxy-6-polyprenylphenol 4-hydroxylase: COQ6 (105819874).
3. 3,4-Dihydroxy-5-polyprenylbenzoate <=> 3-Methoxy-4-hydroxy-5-polyprenylbenzoate. 3,4-Dihydroxy-5-polyprenylbenzoate + S-Adenosyl-L-methionine <=> 3-Methoxy-4-hydroxy-5-polyprenylbenzoate + S-Adenosyl-L-homocysteine (R08771, EC 2.1.1.114). Catalysed by polyprenyldihydroxybenzoate methyltransferase / 3-demethylubiquinol 3-O-methyltransferase: COQ3 (105824417).
4. 3-Methoxy-4-hydroxy-5-polyprenylbenzoate <=> 2-Polyprenyl-6-methoxyphenol. 3-Methoxy-4-hydroxy-5-polyprenylbenzoate <=> 2-Polyprenyl-6-methoxyphenol + CO2 (R08772, EC 4.1.1.130). Catalysed by 4-hydroxy-3-methoxy-5-polyprenylbenzoate decarboxylase: COQ4 (105806656).
5. 2-Polyprenyl-6-methoxyphenol <=> 2-Methoxy-6-all-trans-polyprenyl-1,4-benzoquinol. 2-Polyprenyl-6-methoxyphenol + 2 Reduced [2Fe-2S] ferredoxin + Oxygen + 2 H+ <=> 2-Methoxy-6-all-trans-polyprenyl-1,4-benzoquinol + 2 Oxidized [2Fe-2S] ferredoxin + H2O (R13426, EC 1.14.15.46). Catalysed by 4-hydroxy-3-polyprenylbenzoate 5-hydroxylase / 2-methoxy-6-polyprenylphenol 4-hydroxylase: COQ6.
6. 2-Methoxy-6-all-trans-polyprenyl-1,4-benzoquinol <=> 5-Methoxy-2-methyl-3-(all-trans-polyprenyl)benzene-1,4-diol. S-Adenosyl-L-methionine + 2-Methoxy-6-all-trans-polyprenyl-1,4-benzoquinol <=> S-Adenosyl-L-homocysteine + 5-Methoxy-2-methyl-3-(all-trans-polyprenyl)benzene-1,4-diol (R09737, EC 2.1.1.201). Catalysed by 2-methoxy-6-polyprenyl-1,4-benzoquinol methylase: COQ5 (105815058).
7. 5-Methoxy-2-methyl-3-(all-trans-polyprenyl)benzene-1,4-diol => 2-Polyprenyl-3-methyl-6-methoxy-1,4-benzoquinone. Reaction R13456. No gene is listed for this step.
8. 2-Polyprenyl-3-methyl-6-methoxy-1,4-benzoquinone <=> 2-Polyprenyl-3-methyl-5-hydroxy-6-methoxy-1,4-benzoquinone. 2-Polyprenyl-3-methyl-6-methoxy-1,4-benzoquinone + NADH + Oxygen <=> 2-Polyprenyl-3-methyl-5-hydroxy-6-methoxy-1,4-benzoquinone + NAD+ + H2O (R13408, EC 1.14.13.253). Catalysed by 3-demethoxyubiquinone 3-hydroxylase (NADH): COQ7 (105812990).
9. 2-Polyprenyl-3-methyl-5-hydroxy-6-methoxy-1,4-benzoquinone <=> Ubiquinone. 2-Polyprenyl-3-methyl-5-hydroxy-6-methoxy-1,4-benzoquinone + S-Adenosyl-L-methionine <=> Ubiquinone + S-Adenosyl-L-homocysteine (R08781, EC 2.1.1.64). Catalysed by polyprenyldihydroxybenzoate methyltransferase / 3-demethylubiquinol 3-O-methyltransferase: COQ3.

[Reaction sequence 24]
1. D-Glucose 1-phosphate <=> UDP-glucose. UTP + D-Glucose 1-phosphate <=> Diphosphate + UDP-glucose (R00289, EC 2.7.7.9). Catalysed by UTP--glucose-1-phosphate uridylyltransferase: UGP2 (105806140).
2. UDP-glucose <=> UDP-glucuronate. Reaction R00286 (UGDH), as in step 1 of reaction sequence 12.
3. UDP-glucuronate <=> beta-D-Glucuronoside. Reaction R01383 (105809070, 105811595, 105813987, 105819285, 105819289, 105819290, 105819296, 105819298, 105819299, 105819301, 105822366, 105822636, UGT2A1), as in step 2 of reaction sequence 12.
4. beta-D-Glucuronoside <=> D-Glucuronate. Reaction R01478 (GUSB, KL), as in step 3 of reaction sequence 12.
5. D-Glucuronate <=> L-Gulonate. Reaction R01481 (AKR1A1), as in step 4 of reaction sequence 12.
6. L-Gulonate <=> L-Gulono-1,4-lactone. L-Gulono-1,4-lactone + H2O <=> L-Gulonate (R02933, EC 3.1.1.17). Catalysed by gluconolactonase: RGN (105816852).
7. L-Gulono-1,4-lactone => Ascorbate. L-Gulono-1,4-lactone + Oxygen <=> L-xylo-Hexulonolactone + Hydrogen peroxide (R03184, EC 1.1.3.8). Catalysed by L-gulonolactone oxidase: 105825252. Then: Ascorbate <=> L-xylo-Hexulonolactone (R00647). Non-enzymatic. Alternatively: L-Gulono-1,4-lactone + Oxygen <=> Ascorbate + Hydrogen peroxide (R10053, EC 1.1.3.8). Catalysed by L-gulonolactone oxidase: 105825252.

[Reaction sequence 25]
1. L-Tryptophan <=> L-Formylkynurenine. Reaction R00678 (TDO2, IDO2, IDO1), as in step 1 of reaction sequence 21.
2. L-Formylkynurenine <=> L-Kynurenine. Reaction R01959 (AFMID), as in step 2 of reaction sequence 21.
3. L-Kynurenine <=> 3-Hydroxy-L-kynurenine. Reaction R01960 (KMO), as in step 3 of reaction sequence 21.
4. 3-Hydroxy-L-kynurenine <=> 3-Hydroxyanthranilate. Reaction R02668 (KYNU), as in step 4 of reaction sequence 21.
5. 3-Hydroxyanthranilate <=> 2-Amino-3-carboxymuconate semialdehyde. Reaction R02665 (HAAO), as in step 5 of reaction sequence 21.
6. 2-Amino-3-carboxymuconate semialdehyde <=> 2-Aminomuconate semialdehyde. 2-Amino-3-carboxymuconate semialdehyde <=> 2-Aminomuconate semialdehyde + CO2 (R04323, EC 4.1.1.45). Catalysed by aminocarboxymuconate-semialdehyde decarboxylase: ACMSD (105815391).
7. 2-Aminomuconate semialdehyde <=> 2-Aminomuconate. 2-Aminomuconate semialdehyde + NAD+ + H2O <=> 2-Aminomuconate + H+ + NADH (R03889, EC 1.2.1.32). Catalysed by aminomuconate-semialdehyde dehydrogenase: ALDH8A1 (105827197).

[Reaction sequence 26]
1. Acetyl-CoA <=> Acetoacetyl-CoA. Reaction R00238 (ACAT2, ACAT1, ACAA2, HADHB, ACAA1), as in step 28 of reaction sequence 2.
2. Acetoacetyl-CoA + Acetyl-CoA <=> (S)-3-Hydroxy-3-methylglutaryl-CoA. (S)-3-Hydroxy-3-methylglutaryl-CoA + CoA <=> Acetyl-CoA + H2O + Acetoacetyl-CoA (R01978, EC 2.3.3.10). Catalysed by hydroxymethylglutaryl-CoA synthase: HMGCS2 (105809615), HMGCS1 (105826764).
3. (S)-3-Hydroxy-3-methylglutaryl-CoA <=> (R)-Mevalonate. (R)-Mevalonate + CoA + 2 NADP+ <=> (S)-3-Hydroxy-3-methylglutaryl-CoA + 2 NADPH + 2 H+ (R02082, EC 1.1.1.34). Catalysed by hydroxymethylglutaryl-CoA reductase (NADPH): HMGCR (105826599).
4. (R)-Mevalonate <=> (R)-5-Phosphomevalonate. ATP + (R)-Mevalonate <=> ADP + (R)-5-Phosphomevalonate (R02245, EC 2.7.1.36). Catalysed by mevalonate kinase: MVK (105815083).
5. (R)-5-Phosphomevalonate <=> (R)-5-Diphosphomevalonate. ATP + (R)-5-Phosphomevalonate <=> ADP + (R)-5-Diphosphomevalonate (R03245, EC 2.7.4.2). Catalysed by phosphomevalonate kinase: PMVK (105822002).
6. (R)-5-Diphosphomevalonate <=> Isopentenyl diphosphate. ATP + (R)-5-Diphosphomevalonate <=> ADP + Orthophosphate + Isopentenyl diphosphate + CO2 (R01121, EC 4.1.1.33). Catalysed by diphosphomevalonate decarboxylase: MVD (105821045).
7. Isopentenyl diphosphate <=> Dimethylallyl diphosphate (R01123, EC 5.3.3.2). Catalysed by isopentenyl-diphosphate Delta-isomerase: IDI1 (105826923).

[Reaction sequence 27]
1. Cholesterol <=> 20alpha-Hydroxycholesterol. Cholesterol + Oxygen + 2 H+ + 2 Reduced adrenal ferredoxin <=> 20alpha-Hydroxycholesterol + H2O + 2 Oxidized adrenal ferredoxin (R01454, EC 1.14.15.6). Catalysed by cholesterol monooxygenase (side-chain-cleaving): CYP11A1 (105807291).
2. 20alpha-Hydroxycholesterol <=> 20alpha,22beta-Dihydroxycholesterol. 20alpha-Hydroxycholesterol + Oxygen + 2 Reduced adrenal ferredoxin + 2 H+ <=> 20alpha,22beta-Dihydroxycholesterol + H2O + 2 Oxidized adrenal ferredoxin (R04854, EC 1.14.15.6). Catalysed by cholesterol monooxygenase (side-chain-cleaving): CYP11A1.
3. From the substrate of step 1: Cholesterol <=> 22(R)-Hydroxycholesterol. Cholesterol + Oxygen + 2 Reduced adrenal ferredoxin + 2 H+ <=> 22(R)-Hydroxycholesterol + H2O + 2 Oxidized adrenal ferredoxin (R02723, EC 1.14.15.6). Catalysed by cholesterol monooxygenase (side-chain-cleaving): CYP11A1.
4. 22(R)-Hydroxycholesterol <=> 20alpha,22beta-Dihydroxycholesterol. 22(R)-Hydroxycholesterol + Oxygen + 2 Reduced adrenal ferredoxin + 2 H+ <=> 20alpha,22beta-Dihydroxycholesterol + H2O + 2 Oxidized adrenal ferredoxin (R04855, EC 1.14.15.6). Catalysed by cholesterol monooxygenase (side-chain-cleaving): CYP11A1.
5. 20alpha,22beta-Dihydroxycholesterol <=> Pregnenolone. 20alpha,22beta-Dihydroxycholesterol + Oxygen + 2 Reduced adrenal ferredoxin + 2 H+ <=> 4-Methylpentanal + Pregnenolone + 2 H2O + 2 Oxidized adrenal ferredoxin (R03933, EC 1.14.15.6). Catalysed by cholesterol monooxygenase (side-chain-cleaving): CYP11A1.
6. Pregnenolone <=> Progesterone. Pregnenolone + NAD+ <=> Progesterone + NADH + H+ (R02216, EC 1.1.1.145, 5.3.3.1). Catalysed by 3beta-hydroxy-Delta5-steroid dehydrogenase / steroid Delta-isomerase: HSD3B2.

[Reaction sequence 28]
1. Pregnenolone <=> 17alpha-Hydroxypregnenolone. Reaction R03783 (CYP17A1), as in step 1 of reaction sequence 22.
2. 17alpha-Hydroxypregnenolone <=> Dehydroepiandrosterone. 17alpha-Hydroxypregnenolone + [Reduced NADPH---hemoprotein reductase] + Oxygen <=> Dehydroepiandrosterone + Acetate + [Oxidized NADPH---hemoprotein reductase] + H2O (R08517, EC 1.14.14.32). Catalysed by steroid 17alpha-monooxygenase / 17alpha-hydroxyprogesterone deacetylase: CYP17A1.
3. Dehydroepiandrosterone <=> Androstenedione. Dehydroepiandrosterone + NAD+ <=> Androstenedione + NADH + H+ (R01837, EC 1.1.1.145, 5.3.3.1). Catalysed by 3beta-hydroxy-Delta5-steroid dehydrogenase / steroid Delta-isomerase: HSD3B2.
4. Androstenedione <=> 19-Hydroxyandrost-4-ene-3,17-dione. Androstenedione + [Reduced NADPH---hemoprotein reductase] + Oxygen <=> 19-Hydroxyandrost-4-ene-3,17-dione + [Oxidized NADPH---hemoprotein reductase] + H2O (R01840, EC 1.14.14.14). Catalysed by aromatase: CYP19A1 (105821381).
5. 19-Hydroxyandrost-4-ene-3,17-dione <=> 19-Oxoandrost-4-ene-3,17-dione. 19-Hydroxyandrost-4-ene-3,17-dione + [Reduced NADPH---hemoprotein reductase] + Oxygen <=> 19-Oxoandrost-4-ene-3,17-dione + [Oxidized NADPH---hemoprotein reductase] + 2 H2O (R04759, EC 1.14.14.14). Catalysed by aromatase: CYP19A1.
6. 19-Oxoandrost-4-ene-3,17-dione <=> Estrone. 19-Oxoandrost-4-ene-3,17-dione + Oxygen + [Reduced NADPH---hemoprotein reductase] <=> Estrone + Formate + [Oxidized NADPH---hemoprotein reductase] + H2O (R02351, EC 1.14.14.14). Catalysed by aromatase: CYP19A1.

[Reaction sequence 29]
1. [Protein]-L-serine + UDP-N-acetyl-D-galactosamine <=> Tn antigen. UDP-N-acetyl-D-galactosamine + [Protein]-L-serine <=> UDP + Tn antigen (R05907, EC 2.4.1.41). Catalysed by polypeptide N-acetylgalactosaminyltransferase: GALNT8 (105805094), GALNT12 (105805372), GALNT17 (105807006), GALNT13 (105807382), GALNT5 (105807391), GALNT7 (105816276), GALNTL6 (105816286), GALNT14 (105816889), GALNT10 (105817485), GALNT6 (105818179), 105818238, 105818769, GALNT3 (105819554), GALNT16 (105819782), GALNT1 (105820151), GALNT9 (105820708), GALNT4 (105820961), GALNT2 (105823162), GALNTL5 (105824596), GALNT11 (105824633), GALNT15 (105825768).
2. Tn antigen <=> Thomsen-Friedenreich antigen. UDP-D-galactose + Tn antigen <=> UDP + Thomsen-Friedenreich antigen (R05908, EC 2.4.1.122). Catalysed by glycoprotein-N-acetylgalactosamine 3-beta-galactosyltransferase: C1GALT1 (105812891); C1GALT1-specific chaperone 1: C1GALT1C1L (105817966), C1GALT1C1 (105825173).
3. Thomsen-Friedenreich antigen <=> (Gal)1 (GalNAc)1 (GlcNAc)1 (Ser/Thr)1. UDP-N-acetyl-D-glucosamine + Thomsen-Friedenreich antigen <=> UDP + G00025 (R05912, EC 2.4.1.102). Catalysed by beta-1,3-galactosyl-O-glycosyl-glycoprotein beta-1,6-N-acetylglucosaminyltransferase: GCNT1 (105815490); N-acetylglucosaminyltransferase 3, mucin type: GCNT3 (105821352); beta-1,6-N-acetylglucosaminyltransferase 4: GCNT4 (105826505).
4. From the product of step 1: Tn antigen <=> (GalNAc)1 (GlcNAc)1 (Ser/Thr)1. UDP-N-acetyl-D-glucosamine + Tn antigen <=> UDP + G00028 (R05909, EC 2.4.1.147). Catalysed by acetylgalactosaminyl-O-glycosyl-glycoprotein beta-1,3-N-acetylglucosaminyltransferase: B3GNT6 (105811432).
5. (GalNAc)1 (GlcNAc)1 (Ser/Thr)1 <=> (GalNAc)1 (GlcNAc)2 (Ser/Thr)1. UDP-N-acetyl-D-glucosamine + G00028 <=> UDP + G00029 (R05915, EC 2.4.1.148). Catalysed by N-acetylglucosaminyltransferase 3, mucin type: GCNT3.
6. From the product of step 1: Tn antigen <=> (GalNAc)1 (GlcNAc)1 (Ser/Thr)1. UDP-N-acetyl-D-glucosamine + Tn antigen <=> UDP + G00031 (R05910, EC 2.4.1.102). Catalysed by beta-1,3-galactosyl-O-glycosyl-glycoprotein beta-1,6-N-acetylglucosaminyltransferase: GCNT1.

[Reaction sequence 30]
1. L-Tyrosine <=> 3-(4-Hydroxyphenyl)pyruvate. L-Tyrosine + 2-Oxoglutarate <=> 3-(4-Hydroxyphenyl)pyruvate + L-Glutamate (R00734, EC 2.6.1.1, 2.6.1.5). Catalysed by tyrosine aminotransferase: TAT (105823423); aspartate aminotransferase, cytoplasmic: GOT1L1 (105815845), GOT1 (105824306); aspartate aminotransferase, mitochondrial: GOT2 (105813200). Alternatively: L-Tyrosine + H2O + Oxygen <=> 3-(4-Hydroxyphenyl)pyruvate + Ammonia + Hydrogen peroxide (R00729, EC 1.4.3.2). Catalysed by L-amino-acid oxidase: IL4I1 (105809415), 105812258.
2. 3-(4-Hydroxyphenyl)pyruvate <=> Homogentisate. 3-(4-Hydroxyphenyl)pyruvate + Oxygen <=> Homogentisate + CO2 (R02521, EC 1.13.11.27). Catalysed by 4-hydroxyphenylpyruvate dioxygenase: HPD (105825679).
3. Homogentisate <=> 4-Maleylacetoacetate. Homogentisate + Oxygen <=> 4-Maleylacetoacetate (R02519, EC 1.13.11.5). Catalysed by homogentisate 1,2-dioxygenase: HGD (105808148).
4. 4-Maleylacetoacetate <=> 4-Fumarylacetoacetate (R03181, EC 5.2.1.2). Catalysed by maleylacetoacetate isomerase: GSTZ1 (105819893).
5. 4-Fumarylacetoacetate <=> Acetoacetate + Fumarate. Acetoacetate + Fumarate <=> 4-Fumarylacetoacetate + H2O (R01364, EC 3.7.1.2). Catalysed by fumarylacetoacetase: FAH (105823016).

[Reaction sequence 31]
1. GTP <=> Formamidopyrimidine nucleoside triphosphate. GTP + H2O <=> Formamidopyrimidine nucleoside triphosphate (R00428, EC 3.5.4.16). Catalysed by GTP cyclohydrolase IA: GCH1 (105825907).
2. Formamidopyrimidine nucleoside triphosphate <=> 2,5-Diaminopyrimidine nucleoside triphosphate. Formamidopyrimidine nucleoside triphosphate + H2O <=> 2,5-Diaminopyrimidine nucleoside triphosphate + Formate (R05046, EC 3.5.4.16). Catalysed by GTP cyclohydrolase IA: GCH1.
3. 2,5-Diaminopyrimidine nucleoside triphosphate <=> 2,5-Diamino-6-(5'-triphosphoryl-3',4'-trihydroxy-2'-oxopentyl)-amino-4-oxopyrimidine (R05048, EC 3.5.4.16). Catalysed by GTP cyclohydrolase IA: GCH1.
4. 2,5-Diamino-6-(5'-triphosphoryl-3',4'-trihydroxy-2'-oxopentyl)-amino-4-oxopyrimidine <=> 7,8-Dihydroneopterin 3'-triphosphate. 7,8-Dihydroneopterin 3'-triphosphate + H2O <=> 2,5-Diamino-6-(5'-triphosphoryl-3',4'-trihydroxy-2'-oxopentyl)-amino-4-oxopyrimidine (R04639, EC 3.5.4.16). Catalysed by GTP cyclohydrolase IA: GCH1.
5. 7,8-Dihydroneopterin 3'-triphosphate <=> 6-Pyruvoyltetrahydropterin. 7,8-Dihydroneopterin 3'-triphosphate <=> 6-Pyruvoyltetrahydropterin + Triphosphate (R04286, EC 4.2.3.12). Catalysed by 6-pyruvoyltetrahydropterin/6-carboxytetrahydropterin synthase: PTS (105822275).
6. 6-Pyruvoyltetrahydropterin <=> Tetrahydrobiopterin. Tetrahydrobiopterin + 2 NADP+ <=> 6-Pyruvoyltetrahydropterin + 2 NADPH + 2 H+ (R08208, EC 1.1.1.153). Catalysed by sepiapterin reductase: SPR (105812068).

[Reaction sequence 32]
1. UDP <=> dUDP. Reaction R02018 (RRM1, RRM2B, RRM2), as in step 7 of reaction sequence 15.
2. dUDP <=> dUTP. Reaction R02331 (NME6, 105809932, NME3, NME7, NME4, 105824136, NME1, AK9), as in step 8 of reaction sequence 15.
3. dUTP <=> dUMP. dUTP + H2O <=> dUMP + Diphosphate (R02100, EC 3.6.1.23). Catalysed by dUTP diphosphatase: DUT (105814271), 105815478.
4. dUMP <=> dTMP. dUMP + 5,10-Methylenetetrahydrofolate <=> Dihydrofolate + dTMP (R02101, EC 2.1.1.45). Catalysed by thymidylate synthase: TYMS (105816640).
5. dTMP <=> dTDP. ATP + dTMP <=> ADP + dTDP (R02094, EC 2.7.4.9). Catalysed by dTMP kinase: DTYMK (105824493).
6. dTDP <=> dTTP. ATP + dTDP <=> ADP + dTTP (R02093, EC 2.7.4.6). Catalysed by nucleoside-diphosphate kinase: NME6, 105809932, NME3, NME7, NME4, 105824136, NME1; adenylate/nucleoside-diphosphate kinase: AK9.

[Reaction sequence 33]
1. UDP-N-acetyl-alpha-D-glucosamine <=> N-Acetyl-D-mannosamine. UDP-N-acetyl-alpha-D-glucosamine + H2O <=> N-Acetyl-D-mannosamine + UDP (R00414, EC 3.2.1.183). Catalysed by bifunctional UDP-N-acetylglucosamine 2-epimerase / N-acetylmannosamine kinase: GNE (105820118).
2. N-Acetyl-D-mannosamine <=> N-Acetyl-D-mannosamine 6-phosphate. ATP + N-Acetyl-D-mannosamine <=> ADP + N-Acetyl-D-mannosamine 6-phosphate (R02705, EC 2.7.1.60). Catalysed by bifunctional UDP-N-acetylglucosamine 2-epimerase / N-acetylmannosamine kinase: GNE.
3. N-Acetyl-D-mannosamine 6-phosphate <=> N-Acetylneuraminate 9-phosphate. N-Acetylneuraminate 9-phosphate + Orthophosphate <=> N-Acetyl-D-mannosamine 6-phosphate + Phosphoenolpyruvate + H2O (R04435, EC 2.5.1.56, 2.5.1.57). Catalysed by sialic acid synthase: NANS (105805371).
4. N-Acetylneuraminate 9-phosphate <=> N-Acetylneuraminate. N-Acetylneuraminate 9-phosphate + H2O <=> N-Acetylneuraminate + Orthophosphate (R01805, EC 3.1.3.29). Catalysed by N-acylneuraminate-9-phosphatase: NANP (105818892).
5. N-Acetylneuraminate <=> CMP-N-acetylneuraminate. CTP + N-Acetylneuraminate <=> Diphosphate + CMP-N-acetylneuraminate (R01117, EC 2.7.7.43). Catalysed by N-acylneuraminate/3-deoxy-D-glycero-D-galacto-nononate cytidylyltransferase: CMAS (105807556).
6. CMP-N-acetylneuraminate <=> CMP-N-glycoloylneuraminate. CMP-N-acetylneuraminate + 2 Ferrocytochrome b5 + Oxygen + 2 H+ <=> CMP-N-glycoloylneuraminate + 2 Ferricytochrome b5 + H2O (R01115, EC 1.14.18.2). Catalysed by CMP-N-acetylneuraminate monooxygenase: 105805732.

[Reaction sequence 34]
1. Pregnenolone <=> 17alpha-Hydroxypregnenolone. Reaction R03783 (CYP17A1), as in step 1 of reaction sequence 22.
2. 17alpha-Hydroxypregnenolone <=> Dehydroepiandrosterone. Reaction R08517 (CYP17A1), as in step 2 of reaction sequence 28.
3. Dehydroepiandrosterone <=> Androstenedione. Reaction R01837 (HSD3B2), as in step 3 of reaction sequence 28.
4. Androstenedione <=> Testosterone. Testosterone + NAD+ <=> Androstenedione + NADH + H+ (R01836, EC 1.1.1.239, 1.1.1.51). Catalysed by aldo-keto reductase family 1 member C3: 105826891, 105826910, 105826913; 17beta-estradiol 17-dehydrogenase / 3alpha(17beta)-hydroxysteroid dehydrogenase (NAD+): HSD17B2 (105813484); 17beta-estradiol 17-dehydrogenase / all-trans-retinol dehydrogenase (NAD+) / 3alpha(17beta)-hydroxysteroid dehydrogenase (NAD+): 105816028; 17beta-estradiol 17-dehydrogenase / 3alpha(17beta)-hydroxysteroid dehydrogenase (NAD+) / 3-oxoacyl-[acyl-carrier protein] reductase alpha subunit: HSD17B8 (105821671). Alternatively: Testosterone + NADP+ <=> Androstenedione + NADPH + H+ (R01838, EC 1.1.1.51, 1.1.1.64). Catalysed by aldo-keto reductase family 1 member C3: 105826891, 105826910, 105826913; testosterone 17beta-dehydrogenase (NADP+): HSD17B3.
5. Testosterone <=> Dihydrotestosterone. Dihydrotestosterone + NADP+ <=> Testosterone + NADPH + H+ (R02497, EC 1.3.1.22). Catalysed by 3-oxo-5-alpha-steroid 4-dehydrogenase 1: SRD5A1; 3-oxo-5-alpha-steroid 4-dehydrogenase 2: SRD5A2 (105816878); 3-oxo-5-alpha-steroid 4-dehydrogenase 3 / polyprenol reductase: SRD5A3 (105807667).

[Reaction sequence 35]
1. Ammonia <=> Carbamoyl phosphate. 2 ATP + Ammonia + CO2 + H2O <=> 2 ADP + Orthophosphate + Carbamoyl phosphate (R00149, EC 6.3.4.16). Catalysed by carbamoyl-phosphate synthase (ammonia): CPS1 (105823919).
2. Carbamoyl phosphate + L-Ornithine <=> L-Citrulline. Carbamoyl phosphate + L-Ornithine <=> Orthophosphate + L-Citrulline (R01398, EC 2.1.3.3). Catalysed by ornithine carbamoyltransferase: OTC (105808436).
3. L-Citrulline + L-Aspartate <=> N-(L-Arginino)succinate. ATP + L-Citrulline + L-Aspartate <=> AMP + Diphosphate + N-(L-Arginino)succinate (R01954, EC 6.3.4.5). Catalysed by argininosuccinate synthase: ASS1 (105806567).
4. N-(L-Arginino)succinate <=> L-Arginine + Fumarate. N-(L-Arginino)succinate <=> Fumarate + L-Arginine (R01086, EC 4.3.2.1). Catalysed by argininosuccinate lyase: 105807060, 105807061.
5. L-Arginine <=> L-Ornithine + Urea. L-Arginine + H2O <=> L-Ornithine + Urea (R00551, EC 3.5.3.1). Catalysed by arginase: ARG2 (105819840), ARG1 (105827149).

[Reaction sequence 36]
1. IMP <=> Xanthosine 5'-phosphate. IMP + NAD+ + H2O <=> Xanthosine 5'-phosphate + NADH + H+ (R01130, EC 1.1.1.205). Catalysed by IMP dehydrogenase: IMPDH2 (105818456), IMPDH1 (105826765).
2. Xanthosine 5'-phosphate <=> GMP. ATP + Xanthosine 5'-phosphate + Ammonia <=> AMP + Diphosphate + GMP (R01230, EC 6.3.5.2). Catalysed by GMP synthase (glutamine-hydrolysing): GMPS (105809163). Alternatively: ATP + Xanthosine 5'-phosphate + L-Glutamine + H2O <=> AMP + Diphosphate + GMP + L-Glutamate (R01231, EC 6.3.5.2). Catalysed by GMP synthase (glutamine-hydrolysing): GMPS.
3. GMP <=> GDP. ATP + GMP <=> ADP + GDP (R00332, EC 2.7.4.8). Catalysed by guanylate kinase: GUK1 (105808145).
4. GDP <=> GTP. ATP + GDP <=> ADP + GTP (R00330, EC 2.7.4.6). Catalysed by nucleoside-diphosphate kinase: NME6, 105809932, NME3, NME7, NME4, 105824136, NME1; adenylate/nucleoside-diphosphate kinase: AK9.

[Reaction sequence 37]
1. UMP <=> UDP. ATP + UMP <=> ADP + UDP (R00158, EC 2.7.4.14). Catalysed by UMP-CMP kinase: CMPK1 (105814131); UMP-CMP kinase 2, mitochondrial: CMPK2 (105806738).
2. UDP <=> UTP. ATP + UDP <=> ADP + UTP (R00156, EC 2.7.4.6). Catalysed by nucleoside-diphosphate kinase: NME6, 105809932, NME3, NME7, NME4, 105824136, NME1; adenylate/nucleoside-diphosphate kinase: AK9.
3. UTP <=> CTP. ATP + UTP + Ammonia <=> ADP + Orthophosphate + CTP (R00571, EC 6.3.4.2). Catalysed by CTP synthase: CTPS1 (105812340), CTPS2 (105820201). Alternatively: ATP + UTP + L-Glutamine + H2O <=> ADP + Orthophosphate + CTP + L-Glutamate (R00573, EC 6.3.4.2). Catalysed by CTP synthase: CTPS1, CTPS2.
4. CTP <=> CDP. ATP + CDP <=> ADP + CTP (R00570, EC 2.7.4.6). Catalysed by nucleoside-diphosphate kinase: NME6, 105809932, NME3, NME7, NME4, 105824136, NME1; adenylate/nucleoside-diphosphate kinase: AK9.

[Reaction sequence 38]
1. Tetrahydrofolate <=> 5,10-Methylenetetrahydrofolate. 5,10-Methylenetetrahydrofolate + Glycine + H2O <=> Tetrahydrofolate + L-Serine (R00945, EC 2.1.2.1). Catalysed by glycine hydroxymethyltransferase: SHMT2 (105816534), SHMT1 (105826963).
2. 5,10-Methylenetetrahydrofolate <=> 5,10-Methenyltetrahydrofolate. 5,10-Methylenetetrahydrofolate + NADP+ <=> 5,10-Methenyltetrahydrofolate + NADPH (R01220, EC 1.5.1.5). Catalysed by methylenetetrahydrofolate dehydrogenase (NADP+) / methenyltetrahydrofolate cyclohydrolase / formyltetrahydrofolate synthetase: MTHFD1 (105819731). Alternatively: 5,10-Methylenetetrahydrofolate + NAD+ <=> 5,10-Methenyltetrahydrofolate + NADH (R01218, EC 1.5.1.15). Catalysed by methylenetetrahydrofolate dehydrogenase(NAD+) / 5,10-methenyltetrahydrofolate cyclohydrolase: MTHFD2 (105821496), MTHFD2L (105822837).

This pathway is Metabolic pathways - Propithecus coquereli (Coquerel's sifaka).
KEGG pathway pcoq01100
